AGORA2 Salmonella enterica subsp enterica serovar Enteritidis str CDC 2010K 1457: Valine, leucine, and isoleucine metabolism
Organism: Salmonella enterica subsp enterica serovar Enteritidis str CDC 2010K 1457
31 reactions and 33 genes.

- 2 isobutyryl-CoA(4-) + O2 → 2 2-Methylprop-2-enoyl-CoA + 2 Water in the cytosol. acyl-CoA dehydrogenase (Isobutiryl-CoA) (EC 1.3.8.1), encoded by SEEE1457_RS29015. MetaNetX MNXR428.
- Flavin adenine dinucleotide oxidized + isobutyryl-CoA(4-) ⇌ 2-Methylprop-2-enoyl-CoA + Flavin adenine dinucleotide reduced in the cytosol. 2-Methylpropanoyl-coa[c]:(acceptor) 2,3-oxidoreductase (EC 1.3.8.1, 1.3.8.7, 1.3.99.12), encoded by SEEE1457_RS25730. MetaNetX MNXR81485.
- (R)-2,3-Dihydroxy-3-methylbutanoate → 3-methyl-2-oxobutanoate + Water in the cytosol. dihydroxy-acid dehydratase (2,3-dihydroxy-3-methylbutanoate) (EC 4.2.1.9), encoded by 885386.3.3342.peg or 885386.3.3976.peg. MetaNetX MNXR68691.
- 3-Carboxy-3-hydroxy-4-methylpentanoate + Coenzyme A + proton ⇌ 3-methyl-2-oxobutanoate + Acetyl-CoA + Water in the cytosol. 3-methyl-2-oxobutanoate synthase (EC 2.3.3.13, 4.1.3.12), encoded by 885386.3.703.peg. MetaNetX MNXR3135.
- 2-Oxoglutarate + L-valine ⇌ 3-methyl-2-oxobutanoate + L-glutamate in the cytosol. Valine Transaminase (EC 2.6.1.42, 2.6.1.6), encoded by 885386.3.3975_18.peg. KEGG R01214; MetaNetX MNXR96230.
- Pyruvate + L-valine ⇌ 3-methyl-2-oxobutanoate + L-alanine in the cytosol. Valine-pyruvate aminotransferase, reversible (EC 2.6.1.66), encoded by 885386.3.3491.peg. MetaNetX MNXR5342.
- 2-Oxoglutarate + L-isoleucine ⇌ 3-methyl-2-oxopentanoate + L-glutamate in the cytosol. Isoleucine Transaminase (EC 2.6.1.42), encoded by 885386.3.3975_18.peg. Rhea 24804; KEGG R02199; MetaNetX MNXR96228.
- 3-methyl-2-oxopentanoate + Coenzyme A + Nicotinamide adenine dinucleotide → 2-methylbutanoyl-CoA(4-) + Carbon dioxide + Nicotinamide adenine dinucleotide - reduced in the cytosol. 2-oxoisovalerate dehydrogenase (acylating; 3-methyl-2-oxopentanoate) (EC 1.2.1.25), no gene assigned. MetaNetX MNXR79602.
- 2-methylbutanoyl-CoA(4-) + Flavin adenine dinucleotide oxidized ⇌ 2-methylcrotonoyl-CoA(4-) + Flavin adenine dinucleotide reduced in the cytosol. (S)-2-methylbutanoyl-coa[c]:acceptor 2,3-oxidoreductase (EC 1.3.8.1, 1.3.8.7, 1.3.99.12), encoded by SEEE1457_RS25730. MetaNetX MNXR81481.
- 2 2-methylbutanoyl-CoA(4-) + O2 → 2 2-methylcrotonoyl-CoA(4-) + 2 Water in the cytosol. (S)-2-methylbutanoyl-CoA:oxygen 2,3-oxidoreductase (EC 1.3.8.1), encoded by SEEE1457_RS29015. MetaNetX MNXR79601.
- 2-Oxoglutarate + L-leucine ⇌ 4-methyl-2-oxopentanoate + L-glutamate in the cytosol. Leucine Transaminase (EC 2.6.1.42, 2.6.1.6, 2.6.1.67), encoded by 885386.3.3975_18.peg. Rhea 18324; KEGG R01090; MetaNetX MNXR96229.
- 4-methyl-2-oxopentanoate + Coenzyme A + Nicotinamide adenine dinucleotide ⇌ Carbon dioxide + Isovaleryl-CoA + Nicotinamide adenine dinucleotide - reduced in the cytosol. 2-oxoisovalerate dehydrogenase (acylating; 4-methyl-2-oxopentaoate) (EC 1.2.1.25), no gene assigned. MetaNetX MNXR3955.
- 3-hydroxy-2-methylpropanoate + Nicotinamide adenine dinucleotide → 2-methyl-3-oxopropanoate + proton + Nicotinamide adenine dinucleotide - reduced in the cytosol. 3 hydroxyisobutyrate dehydrogenase (EC 1.1.1.31), encoded by SEEE1457_RS42865 or SEEE1457_RS28185. MetaNetX MNXR2960.
- D-erythro-3-Methylmalate + Nicotinamide adenine dinucleotide → 2-Oxobutanoate + Carbon dioxide + Nicotinamide adenine dinucleotide - reduced in the cytosol. (2R,3S)-3-methylmalate:NAD+ oxidoreductase, encoded by 885386.3.704.peg.
- 2-Oxobutanoate + Hydroxy ethyl Thiamin diphosphate ⇌ (S)-2-Aceto-2-hydroxybutanoate + Thiamine diphosphate in the cytosol. (S)-2-Aceto-2-hydroxybutanoate pyruvate-lyase (carboxylating) (EC 2.2.1.6), encoded by 885386.3.1463_6.peg or 885386.3.1464_7.peg or 885386.3.3973_6.peg or 885386.3.3974_7.peg or 885386.3.700_7.peg or 885386.3.701_6.peg. MetaNetX MNXR79679.
- (S)-2-Aceto-2-hydroxybutanoate ⇌ (R)-3-Hydroxy-3-methyl-2-oxopentanoate in the cytosol. (S)-2-Aceto-2-hydroxybutanoate isomerase (EC 1.1.1.86, 5.4.99.3), encoded by SEEE1457_RS42520. MetaNetX MNXR76597.
- (R)-2,3-Dihydroxy-3-methylpentanoate + Nicotinamide adenine dinucleotide phosphate ⇌ (R)-3-Hydroxy-3-methyl-2-oxopentanoate + proton + Nicotinamide adenine dinucleotide phosphate - reduced in the cytosol. (R)-2,3-Dihydroxy-3-methylpentanoate:NADP+ oxidoreductase (EC 1.1.1.86), encoded by SEEE1457_RS42520. MetaNetX MNXR83171.
- (S)-2-Aceto-2-hydroxybutanoate + proton + Nicotinamide adenine dinucleotide phosphate - reduced ⇌ (R)-2,3-Dihydroxy-3-methylpentanoate + Nicotinamide adenine dinucleotide phosphate in the cytosol. ketol-acid reductoisomerase (2-Acetolactate) (EC 1.1.1.86), encoded by 885386.3.3981.peg.
- (R)-2,3-Dihydroxy-3-methylpentanoate → 3-methyl-2-oxopentanoate + Water in the cytosol. Dihydroxy-acid dehydratase (2,3-dihydroxy-3-methylpentanoate) (EC 4.2.1.9), encoded by 885386.3.3342.peg or 885386.3.3976.peg. MetaNetX MNXR79704.
- proton + Pyruvate + Thiamine diphosphate → Carbon dioxide + Hydroxy ethyl Thiamin diphosphate in the cytosol. pyruvatethiamin diphosphate acetaldehydetransferase (EC 2.2.1.6), encoded by SEEE1457_RS28075 or ((SEEE1457_RS27230 or SEEE1457_RS30865 or SEEE1457_RS42485) and (SEEE1457_RS30860 or SEEE1457_RS27235 or SEEE1457_RS42480)) or SEEE1457_RS27045. MetaNetX MNXR73600.
- (S)-2-Acetolactate + Thiamine diphosphate ⇌ Hydroxy ethyl Thiamin diphosphate + Pyruvate in the cytosol. 2-Acetolactate pyruvate-lyase (carboxylating) (EC 2.2.1.6), encoded by 885386.3.1463_6.peg or 885386.3.1464_7.peg or 885386.3.3973_6.peg or 885386.3.3974_7.peg or 885386.3.700_7.peg or 885386.3.701_6.peg. MetaNetX MNXR70454.
- S-Acetyldihydrolipoamide + Thiamine diphosphate → Hydroxy ethyl Thiamin diphosphate + lipoamide in the cytosol. Lipoamide synthase (EC 1.2.4.1), encoded by SEEE1457_RS27045. MetaNetX MNXR79609.
- 3-Carboxy-2-hydroxy-4-methylpentanoate + Nicotinamide adenine dinucleotide ⇌ 3-Carboxy-4-methyl-2-oxopentanoate + proton + Nicotinamide adenine dinucleotide - reduced in the cytosol. 3-isopropylmalate dehydrogenase (EC 1.1.1.85), encoded by 885386.3.704.peg. MetaNetX MNXR3132.
- 3-Carboxy-4-methyl-2-oxopentanoate + proton → 4-methyl-2-oxopentanoate + Carbon dioxide in the cytosol. 2-Oxo-4-methyl-3-carboxypentanoate decarboxylation (EC 1.1.1.85), no gene assigned. MetaNetX MNXR3962.
- 3-Carboxy-2-hydroxy-4-methylpentanoate ⇌ 2-Isopropylmaleate + Water in the cytosol. 3-isopropylmalate dehydratase (EC 4.2.1.33), encoded by 885386.3.1091_15.peg or 885386.3.1092_16.peg or 885386.3.705_15.peg or 885386.3.706_16.peg. MetaNetX MNXR3134.
- 2-Isopropylmaleate + Water ⇌ 3-Carboxy-3-hydroxy-4-methylpentanoate in the cytosol. 2-isopropylmalate hydratase (EC 4.2.1.33), encoded by 885386.3.1091_15.peg or 885386.3.1092_16.peg or 885386.3.705_15.peg or 885386.3.706_16.peg. MetaNetX MNXR3133.
- (R)-2,3-Dihydroxy-3-methylbutanoate + Nicotinamide adenine dinucleotide phosphate ⇌ (S)-2-Acetolactate + proton + Nicotinamide adenine dinucleotide phosphate - reduced in the cytosol. ketol-acid reductoisomerase (2,3-dihydroxy-3-methylbutanoate) (EC 1.1.1.86), encoded by 885386.3.3981.peg. MetaNetX MNXR69294.
- (S)-2-Acetolactate ⇌ 2-Oxo-3-hydroxyisovalerate in the cytosol. (S)-2-Acetolactate isomerase (EC 5.4.99.3, 1.1.1.86), encoded by 885386.3.3981.peg. MetaNetX MNXR74397.
- (R)-2,3-Dihydroxy-3-methylbutanoate + Nicotinamide adenine dinucleotide phosphate ⇌ 2-Oxo-3-hydroxyisovalerate + proton + Nicotinamide adenine dinucleotide phosphate - reduced in the cytosol. ketol-acid reductoisomerase (2,3-dihydroxy-3-methylbutanoate) (EC 1.1.1.86), encoded by 885386.3.3981.peg. MetaNetX MNXR74267.
- 2-methylacetoacetyl-CoA(4-) + Coenzyme A → Acetyl-CoA + Propanoyl-CoA in the cytosol. 2-Methylacetyl-CoA thiolase (EC 2.3.1.16), encoded by SEEE1457_RS42860 or SEEE1457_RS28180. MetaNetX MNXR342.
- Coenzyme A + Nicotinamide adenine dinucleotide + Propanal → proton + Nicotinamide adenine dinucleotide - reduced + Propanoyl-CoA in the cytosol. methylmalonate-semialdehyde dehydrogenase (propanol) (EC 1.2.1.27), encoded by SEEE1457_RS37730. MetaNetX MNXR3606.

Genes: SEEE1457_RS42520, SEEE1457_RS25730, 885386.3.703.peg, 885386.3.1463_6.peg, 885386.3.1464_7.peg, 885386.3.3973_6.peg, 885386.3.3974_7.peg, 885386.3.700_7.peg, 885386.3.701_6.peg, SEEE1457_RS28075, SEEE1457_RS27230, SEEE1457_RS30865, SEEE1457_RS42485, SEEE1457_RS30860, SEEE1457_RS27235, SEEE1457_RS42480, SEEE1457_RS27045, SEEE1457_RS29015, 885386.3.3981.peg, 885386.3.3342.peg, 885386.3.3976.peg, SEEE1457_RS42865, SEEE1457_RS28185, 885386.3.3975_18.peg, 885386.3.704.peg, 885386.3.1091_15.peg, 885386.3.1092_16.peg, 885386.3.705_15.peg, 885386.3.706_16.peg, SEEE1457_RS42860, SEEE1457_RS28180, SEEE1457_RS37730, 885386.3.3491.peg